Methylglyoxal Metabolism in Clostridium beijerinckii NCIMB 8052
Subsystem of Clostridium beijerinckii NCIMB 8052 (jmcamza/biotech-strains-gems), a genome-scale metabolic model of Clostridium beijerinckii NCIMB 8052. It holds 7 reactions and 10 genes.
The model file names no subsystems; reactions are grouped by the subsystem or pathway that their identifiers have in BiGG, VMH, KEGG or MetaCyc, so a group may be only a fragment of its pathway.

1. Methylglyoxal synthase, EC 4.2.3.3
   Dihydroxyacetone phosphate → Methylglyoxal + Phosphate  (cytosol)
   Genes: mgsA or KDJ94_RS03230 (can also be spontaneous)

2. Aldose reductase (methylglyoxal), EC 1.1.1.-
   H+ + Methylglyoxal + NADPH → Acetol + NADP+  (cytosol)
   Genes: KDJ94_RS19550 or mgrA

3. D-Lactaldehyde:NAD+ 1-oxidoreductase, EC 1.1.1.79
   H+ + Methylglyoxal + NADH → D-Lactaldehyde + NAD+  (cytosol)
   Genes: KDJ94_RS11630

4. Lacaldehyde reductase (R-propane-1,2-diol forming), EC 1.1.1.77
   H+ + D-Lactaldehyde + NADH ⇌ (R)-Propane-1,2-diol + NAD+  (cytosol)
   Genes: fucO

5. L-Lactaldehyde:NADP+ 1-oxidoreductase, EC 1.2.1.49
   H+ + Methylglyoxal + NADPH → L-Lactaldehyde + NADP+  (cytosol)
   Genes: WP_085953363.1

6. Lactoylglutathione lyase, EC 4.4.1.5
   Reduced glutathione + Methylglyoxal → (R)-S-Lactoylglutathione  (cytosol)
   Genes: gloA

7. Hydroxyacylglutathione hydrolase, EC 3.1.2.6
   H2O + (R)-S-Lactoylglutathione → Reduced glutathione + H+ + D-Lactate  (cytosol)
   Genes: WP_011968035.1 or KDJ94_RS17430

Genes: KDJ94_RS19550, mgrA, WP_011968035.1, KDJ94_RS17430, KDJ94_RS11630, WP_085953363.1, fucO, gloA, mgsA, KDJ94_RS03230